1224745.3 (emmamglass/PATHGENN): Ubiquinone and other terpenoid-quinone biosynthesis
Organism: Clostridioides difficile BJ08
15 reactions and 28 genes.
The model file names no subsystems; reactions are grouped by the subsystem or pathway that their identifiers have in BiGG, VMH, KEGG or MetaCyc, so a group may be only a fragment of its pathway.
Identifiers like cdf:CD630_23820 are KEGG genes, often of other species, which seem to stand in for this genome's matching genes.

reaction | equation | compartment | EC | gene rule | PMID
Tyrosine Transaminase | L-Tyrosine + 2-Oxoglutarate <=> p-hydroxyphenylpyruvate + L-Glutamate | cytosol | 2.6.1.1, 2.6.1.5, 2.6.1.57 | cdf:CD630_23820 or pdc:CDIF630_03092 or cdf:CD630_22000 or cdf:CD630_15490 or cdf:CD630_13390 or tep:TepRe1_2041 or mdv:C5Q96_00430 | -
4-Hydroxyphenylpyruvate-Dioxygenase-Rxn.E | O2 + p-hydroxyphenylpyruvate => Homogentisate + CO2 | cytosol | 1.13.11.27 | eta:ETA_15010 | -
R08774 | 2-Polyprenyl-6-methoxy-1,4-benzoquinone + S-Adenosyl-L-methionine <=> 2-Polyprenyl-3-methyl-6-methoxy-1,4-benzoquinone + S-Adenosyl-homocysteine + H+ | cytosol | 2.1.1.201 | abat:CFX1CAM_1193 or cbo:CBO0468 or seon:BWZ22_11925 or ppac:PAP_00210 or dly:Dehly_0113 | -
S-Adenosyl-L-Methione:Demethylmenaquinone Methyltransferase | 2dmmq7 + S-Adenosyl-L-methionine <=> mql7 + S-Adenosyl-homocysteine + H+ | cytosol | 2.1.1.163 | abat:CFX1CAM_1193 or cbo:CBO0468 or seon:BWZ22_11925 or ppac:PAP_00210 or dly:Dehly_0113 | -
S-adenosyl-L-methione:demethylmenaquinol methyltransferase | Demethylmenaquinol + S-Adenosyl-L-methionine <=> Menaquinol + S-Adenosyl-homocysteine + H+ | cytosol | 2.1.1.163 | abat:CFX1CAM_1193 or cbo:CBO0468 or seon:BWZ22_11925 or ppac:PAP_00210 or dly:Dehly_0113 | -
R05614 | 2-Octaprenyl-3-methyl-5-hydroxy-6-methoxy-1,4-benzoquinone + S-Adenosyl-L-methionine <=> Ubiquinone-8 + S-Adenosyl-homocysteine + 3 H+ | cytosol | 2.1.1.64 | dmz:X794_02625 or aft:BBF96_13790 or abao:BEQ56_10890 or bhan:CGC63_11090 | -
S-Adenosyl-L-Methionine:3-(All-Trans-Octaprenyl)Benzene-1,2-Diol 2-O-Methyltransferase | 2-Octaprenyl-6-hydroxyphenol + S-Adenosyl-L-methionine <=> 2-Octaprenyl-6-methoxyphenol + S-Adenosyl-homocysteine + H+ | cytosol | 2.1.1.222 | dmz:X794_02625 or aft:BBF96_13790 or abao:BEQ56_10890 or bhan:CGC63_11090 | -
S-Adenosyl-L-Methionine:3-Polyprenylcatechol 1-O-Methyltransferase; | 3-Polyprenylcatechol + S-Adenosyl-L-methionine <=> 2-Polyprenyl-6-methoxyphenol + S-Adenosyl-homocysteine + H+ | cytosol | 2.1.1.-, 2.1.1.222 | dmz:X794_02625 or aft:BBF96_13790 or abao:BEQ56_10890 or bhan:CGC63_11090 | -
R08781 | 2-Polyprenyl-3-methyl-5-hydroxy-6-methoxy-1,4-benzoquinone + S-Adenosyl-L-methionine <=> S-Adenosyl-homocysteine + Q | cytosol | 2.1.1.114, 2.1.1.64 | dmz:X794_02625 or aft:BBF96_13790 or abao:BEQ56_10890 or bhan:CGC63_11090 | -
Nadh:Menaquinone Oxidoreductase | NADH + H+ + mql7 <=> NAD + Menaquinol | cytosol | 1.6.5.2 | bbp:BBPR_1114 or dto:TOL2_C35980 or mhi:Mhar_2273 or dat:HRM2_16600 or cdc:CD196_1330 or rpj:N234_36945 or dwd:DSCW_49790 or cdf:CD630_08100 | -
rxn03397_c | 2-Octaprenyl-6-methoxy-1,4-benzoquinone + S-Adenosyl-L-methionine => 2-Octaprenyl-3-methyl-6-methoxy-1,4-benzoquinone + S-Adenosyl-homocysteine + H+ | cytosol | 2.1.1.201 | abat:CFX1CAM_1193 or cbo:CBO0468 or seon:BWZ22_11925 or ppac:PAP_00210 or dly:Dehly_0113 | -
rxn04674 | Demethylphylloquinone + S-Adenosyl-L-methionine => Vitamin K1 + S-Adenosyl-homocysteine + H+ | cytosol | 2.1.1.163 | abat:CFX1CAM_1193 or cbo:CBO0468 or seon:BWZ22_11925 or ppac:PAP_00210 or dly:Dehly_0113 | -
RXN-2562 | delta-Tocopherol + S-Adenosyl-L-methionine => beta-Tocopherol + S-Adenosyl-homocysteine + H+ | cytosol | 2.1.1.95 | syp:SYNPCC7002_A1791 or plp:Ple7327_2620 | -
S-adenosyl-L-methionine:gamma-tocopherol 5-O-methyltransferase | gamma-Tocopherol + S-Adenosyl-L-methionine => Vitamin E + S-Adenosyl-homocysteine + H+ | cytosol | 2.1.1.95 | syp:SYNPCC7002_A1791 or plp:Ple7327_2620 | -
4-hydroxy-3-polyprenylbenzoate carboxy-lyase | 2-Polyprenylphenol + CO2 <=> 4-Hydroxy-3-polyprenylbenzoate + H+ | cytosol | 4.1.1.- | din:Selin_2041 | -